Propanoate metabolism in Staphylococcus xylosus NJ
Subsystem of AGORA2 Staphylococcus xylosus NJ, a genome-scale metabolic model of Staphylococcus xylosus NJ, version 2.01. It holds 10 reactions and 14 genes.

1. 2-Hydroxybutyrate:NAD+ Oxidoreductase (2HBO), EC 1.1.1.27
   2-Hydroxybutyrate + NAD+ <=> 2-Oxobutanoate + H+ + NADH  (cytosol)
   Genes: g.31520.CDS.1988 or g.31520.CDS.233
   Rhea 36374; KEGG R01000; MetaNetX MNXR94796

2. 2-Oxobutanoate formate lyase (OBTFL), EC 2.3.1.54
   2-Oxobutanoate + CoA => Formate + Propanoyl-CoA  (cytosol)
   Genes: g.31520.CDS.1427
   MetaNetX MNXR3938

3. Phosphate acetyltransferase (PTA2), EC 2.3.1.8
   phosphate + Propanoyl-CoA => CoA + Propanoyl phosphate  (cytosol)
   Genes: g.31520.CDS.279
   MetaNetX MNXR4501

4. Propionate kinase (PPAKr), EC 2.7.2.1
   ADP + Propanoyl phosphate <=> ATP + Propionate  (cytosol)
   Genes: g.31520.CDS.355
   MetaNetX MNXR4375

5. Acetate Coenzyme A Ligase (ADP-Forming) (ACCOAL), EC 6.2.1.13
   ATP + CoA + Propionate => ADP + phosphate + Propanoyl-CoA  (cytosol)
   Genes: g.31520.CDS.439
   MetaNetX MNXR95221

6. S 2 Methyl 3 oxopropanoyl CoA pyruvate carboxyltransferase (PYRCT)
   (S)-methylmalonyl-CoA(5-) + Pyruvate <=> Oxaloacetate + Propanoyl-CoA  (cytosol)
   Genes: g.31520.CDS.2038
   MetaNetX MNXR84576

7. Malonyl CoA pyruvate carboxytransferase (MALCOAPYRCT)
   Malonyl-CoA + Pyruvate <=> Acetyl-CoA + Oxaloacetate  (cytosol)
   Genes: g.31520.CDS.2038
   MetaNetX MNXR14578

8. Acetoacetyl Coenzyme A:Acetate Coa-Transferase (AACOAT), EC 6.2.1.16
   Acetoacetate + ATP + CoA => Acetoacetyl-CoA + AMP + Diphosphate  (cytosol)
   Genes: g.31520.CDS.1146 or g.31520.CDS.1809 or g.31520.CDS.1067 or g.31520.CDS.1981
   Rhea 16120; KEGG R01357; MetaNetX MNXR95136

9. (S)-Methylmalonyl-CoA hydrolase (MMCOAH)
   H2O + (S)-methylmalonyl-CoA(5-) <=> Methylmalonate + CoA + H+  (cytosol)
   Genes: g.31520.CDS.1160 or g.31520.CDS.1504
   MetaNetX MNXR84987

10. 3-Oxopropanoate:NADP+ oxidoreductase (decarboxylating, CoA-acetylating) (MMSAD5)
   CoA + 3-oxopropanoate + NADP+ <=> H+ + Malonyl-CoA + NADPH  (cytosol)
   Genes: g.31520.CDS.2501
   MetaNetX MNXR8994

Genes: g.31520.CDS.1988, g.31520.CDS.233, g.31520.CDS.1146, g.31520.CDS.1809, g.31520.CDS.1067, g.31520.CDS.1981, g.31520.CDS.439, g.31520.CDS.2038, g.31520.CDS.1160, g.31520.CDS.1504, g.31520.CDS.2501, g.31520.CDS.1427, g.31520.CDS.355, g.31520.CDS.279